One subsystem of EMBL GEMs Streptococcus sanguinis SK36, a genome-scale metabolic model of Streptococcus sanguinis SK36: 9 reactions and 8 genes.
The model file names no subsystems; reactions are grouped by the subsystem or pathway that their identifiers have in BiGG, VMH, KEGG or MetaCyc, so a group may be only a fragment of its pathway.

reaction | equation | compartment | EC | gene rule | PMID
Glucose 6-phosphate dehydrogenase | D-Glucose 6-phosphate + Nicotinamide adenine dinucleotide phosphate <=> 6-phospho-D-glucono-1,5-lactone + H+ + Nicotinamide adenine dinucleotide phosphate - reduced | cytosol | 1.1.1.49 | YP_001035496.1 | -
6-phosphogluconolactonase | 6-phospho-D-glucono-1,5-lactone + H2O => 6-Phospho-D-gluconate + H+ | cytosol | 3.1.1.31 | YP_001034866.1 | -
Phosphogluconate dehydrogenase | 6-Phospho-D-gluconate + Nicotinamide adenine dinucleotide phosphate => CO2 + Nicotinamide adenine dinucleotide phosphate - reduced + D-Ribulose 5-phosphate | cytosol | 1.1.1.44 | YP_001035743.1 | -
Ribulose 5-phosphate 3-epimerase | D-Ribulose 5-phosphate <=> D-Xylulose 5-phosphate | cytosol | 5.1.3.1 | YP_001036036.1 | -
Transketolase | Alpha-D-Ribose 5-phosphate + D-Xylulose 5-phosphate <=> Glyceraldehyde 3-phosphate + Sedoheptulose 7-phosphate | cytosol | 2.2.1.1 | YP_001035996.1 | -
Transaldolase | Glyceraldehyde 3-phosphate + Sedoheptulose 7-phosphate <=> D-Erythrose 4-phosphate + D-Fructose 6-phosphate | cytosol | 2.2.1.2 | YP_001034293.1 | -
Transketolase | D-Erythrose 4-phosphate + D-Xylulose 5-phosphate <=> D-Fructose 6-phosphate + Glyceraldehyde 3-phosphate | cytosol | 2.2.1.1 | YP_001035996.1 | -
Ribose-5-phosphate isomerase | Alpha-D-Ribose 5-phosphate <=> D-Ribulose 5-phosphate | cytosol | 5.3.1.6 | YP_001035214.1 | -
Glucose 6 phosphate isomerase | D-Glucose 6-phosphate <=> Beta D glucose 6 phosphate | cytosol | 5.3.1.9 | YP_001036098.1 | -

Genes: YP_001035496.1, YP_001036098.1, YP_001035743.1, YP_001034866.1, YP_001036036.1, YP_001035214.1, YP_001034293.1, YP_001035996.1

Subsystem: Pentose phosphate pathway